One subsystem of 2702.489 (emmamglass/bacterialvaginosis_interactions), a genome-scale metabolic model of Gardnerella vaginalis: 14 reactions and 15 genes.
The model file names no subsystems; reactions are grouped by the subsystem or pathway that their identifiers have in BiGG, VMH, KEGG or MetaCyc, so a group may be only a fragment of its pathway.
Gene identifiers with a prefix, such as gvh:HMPREF9231_0799, appear to be sequence matches in KEGG and can belong to other species.

1. Shikimate 5-Dehydrogenase, EC 1.1.1.25, 1.1.1.282
   Shikimate + NADP <-> 3-Dehydroshikimate + NADPH + H+  (cytosol)
   Genes: gvh:HMPREF9231_0799 or ptp:RCA23_c30470

2. 3-DEHYDROQUINATE-DEHYDRATASE-RXN, EC 4.2.1.10
   5-Dehydroquinate <-> H2O + 3-Dehydroshikimate  (cytosol)
   Genes: gvh:HMPREF9231_0451

3. L-Arogenate hydro-lyase (decarboxylating), EC 4.2.1.51, 4.2.1.91
   Pretyrosine + H+ -> H2O + CO2 + L-Phenylalanine  (cytosol)
   Genes: bbay:A4V04_08065 or vow:A9237_17550 or vbr:A6E01_16510 or gvg:HMPREF0421_21122

4. ATP:shikimate 3-phosphotransferase, EC 2.7.1.71
   ATP + Shikimate <-> 3-phosphoshikimate + ADP + H+  (cytosol)
   Genes: gvg:HMPREF0421_21086

5. 3-Phosphoshikimate 1-Carboxyvinyltransferase, EC 2.5.1.19
   Phosphoenolpyruvate + 3-phosphoshikimate -> 5-O--1-Carboxyvinyl-3-phosphoshikimate + Phosphate  (cytosol)
   Genes: gvh:HMPREF9231_0977

6. Chorismate Synthase, EC 4.2.3.5
   5-O--1-Carboxyvinyl-3-phosphoshikimate -> Phosphate + Chorismate  (cytosol)
   Genes: gvh:HMPREF9231_0449

7. Chorismate Mutase, EC 5.4.99.5
   Chorismate -> Prephenate  (cytosol)
   Genes: gvh:HMPREF9231_1339 or gvg:HMPREF0421_21122

8. Prephenate Dehydratase, EC 4.2.1.51, 4.2.1.91
   Prephenate + H+ -> H2O + CO2 + Phenylpyruvate  (cytosol)
   Genes: bbay:A4V04_08065 or vow:A9237_17550 or vbr:A6E01_16510 or gvg:HMPREF0421_21122

9. Prephenate Dehydrogenase, EC 1.3.1.12
   NAD + Prephenate -> NADH + CO2 + p-hydroxyphenylpyruvate  (cytosol)
   Genes: gvh:HMPREF9231_0416

10. Dahpsyn-Rxn.N, EC 2.5.1.54, 4.1.2.15
   H2O + Phosphoenolpyruvate + D-Erythrose4-phosphate -> Phosphate + DAHP  (cytosol)
   Genes: gvg:HMPREF0421_20347

11. 3-Dehydroquinate-Synthase-Rxn.D, EC 4.2.3.4
   DAHP -> Phosphate + 5-Dehydroquinate  (cytosol)
   Genes: gvg:HMPREF0421_21086

12. ANPRT, EC 2.4.2.18
   Anthranilate + PRPP -> PPi + H+ + N-5-phosphoribosyl-anthranilate  (cytosol)
   Genes: daa:AKL17_1428

13. Pra Isomerase, EC 5.3.1.24
   N-5-phosphoribosyl-anthranilate <-> 1-(2-carboxyphenylamino)-1-deoxyribulose 5-phosphate  (cytosol)
   Genes: arf:AR1Y2_1678

14. 1-(2-Carboxyphenylamino)-1-Deoxy-D-Ribulose-5-Phosphate Carboxy-Lyase(Cyclizing), EC 4.1.1.48
   1-(2-carboxyphenylamino)-1-deoxyribulose 5-phosphate + H+ -> H2O + CO2 + Indoleglycerol phosphate  (cytosol)

Genes: gvh:HMPREF9231_0799, ptp:RCA23_c30470, gvh:HMPREF9231_0451, bbay:A4V04_08065, vow:A9237_17550, vbr:A6E01_16510, gvg:HMPREF0421_21122, gvg:HMPREF0421_21086, arf:AR1Y2_1678, gvg:HMPREF0421_20347, gvh:HMPREF9231_0977, gvh:HMPREF9231_1339, gvh:HMPREF9231_0416, daa:AKL17_1428, gvh:HMPREF9231_0449

Subsystem: Phenylalanine, tyrosine and tryptophan biosynthesis